# De Novo Triacylglycerol Biosynthesis TG(24:0/14:0/16:1(9Z)) (PW136099)

Organism: Mus musculus
Category: Metabolic
Propagated by homology from PW020949

## Reactions among these elements
1. Dihydroxyacetone phosphate + NADH => Glycerol 3-phosphate + NAD; catalyst: Glycerol-3-phosphate dehydrogenase [NAD(+)], cytoplasmic (Gpd1)
2. Tetracosanoyl-CoA   + Glycerol 3-phosphate => Coenzyme A + LysoPA(24:0/0:0); catalyst: Glycerol-3-phosphate acyltransferase (Gpam)
3. LysoPA(24:0/0:0) + Tetradecanoyl-CoA  => Coenzyme A + PA(24:0/14:0); catalyst: 1-Acyl-sn-glycerol-3-phosphate acyltransferase
4. PA(24:0/14:0) + Water => DG(24:0/14:0/0:0) + Phosphate; catalyst: Phosphatidate phosphatase
5. DG(24:0/14:0/0:0) + Palmitoleyl-CoA => TG(24:0/14:0/16:1(9Z)) + Coenzyme A; catalyst: Diacylglycerol O-acyltransferase

## Proteins
Glycerol-3-phosphate dehydrogenase [NAD(+)], cytoplasmic (Gpd1, P13707)

## Metabolites
Coenzyme A; DG(24:0/14:0/0:0); Dihydroxyacetone phosphate; Glycerol 3-phosphate; Hydrogen Ion; LysoPA(24:0/0:0); NAD; NADH; PA(24:0/14:0); Palmitoleyl-CoA; Phosphate; Tetracosanoyl-CoA  ; Tetradecanoyl-CoA ; TG(24:0/14:0/16:1(9Z)); Water

## Description
A triglyceride (TG, triacylglycerol, TAG, or triacylglyceride) is an ester derived from glycerol and three fatty acids. Triglycerides are the main constituents of body fat in humans and other animals, as well as vegetable fat. They are also present in the blood to enable the bidirectional transference of adipose fat and blood glucose from the liver, and are a major component of human skin oils. (Wikipedia) De novo biosynthesis of triglycerides is also known as the phosphatidic acid pathway, and it is mainly associated with the liver and adipose tissue. All membrane-localized enzymes are coloured dark green in the image. First, dihydroxyacetone phosphate (or glycerone phosphate) from glycolysis is used by the cytosolic enzyme glycerol-3-phosphate dehydrogenase [NAD(+)] to synthesize sn-glycerol 3-phosphate. Second, the mitochondrial outer membrane enzyme glycerol-3-phosphate acyltransferase esterifies an acyl-group to the sn-1 position of sn-glycerol 3-phosphate to form 1-acyl-sn-glycerol 3-phosphate (lysophosphatidic acid or LPA). The next three steps are localized to the endoplasmic reticulum membrane. The enzyme 1-acyl-sn-glycerol-3-phosphate acyltransferase converts LPA into phosphatidic acid (1,2-diacyl-sn-glycerol 3-phosphate) by esterifying an acyl-group to the sn-2 position of the glycerol backbone. Next, magnesium-dependent phosphatidate phosphatase catalyzes the conversion of phosphatidic acid into diacylglycerol. Last, the enzyme diacylglycerol O-acyltransferase synthesizes triacylglycerol from diacylglycerol and a fatty acyl-CoA.